One subsystem of Path2Models BMID000000141497, a genome-scale metabolic model of Acidithiobacillus ferrooxidans (strain ATCC 23270 / DSM 14882 / NCIB 8455): 14 reactions and 18 genes.
The model assigns no subsystems; reactions are grouped by the KEGG pathway of their KEGG reaction, so a group may be only a fragment of its pathway. Arrows are two-way because the pipeline did not curate directions.

reaction | equation | compartment | EC | gene rule | PMID
chorismate:L-glutamine aminotransferase | chorismate(2-) + L-glutamine zwitterion <-> 4-amino-4-deoxychorismate(1-) + L-glutamate | intracellular | 2.6.1.85 | pabB [AFE_0576] or MetaCyc_GH3S_576_MONOMER | -
4-amino-4-deoxychorismate pyruvate-lyase | H(+) + pyruvate + 4-aminobenzoate <-> 4-amino-4-deoxychorismate(1-) | intracellular | 4.1.3.38 | pabC [AFE_1911] or MetaCyc_GH3S_1907_MONOMER | -
Tetrahydrofolyl-[Glu](n):L-glutamate gamma-ligase (ADP-forming) | Tetrahydrofolyl-[Glu](n) + ATP + L-glutamate <-> Tetrahydrofolyl-[Glu](n) + ADP + phosphate | intracellular | 6.3.2.17 | AFE_RS09535 [AFE_2066] | -
Tetrahydrofolate:L-glutamate gamma-ligase (ADP-forming) | ATP + (6S)-5,6,7,8-tetrahydrofolate + L-glutamate <-> a tetrahydrofolate-glutamate + ADP + phosphate | intracellular | 6.3.2.17 | AFE_RS09535 [AFE_2066] | -
7,8-dihydropteroate:L-glutamate ligase (ADP-forming) | H(+) + dihydrofolate(2-) + ADP + phosphate <-> ATP + L-glutamate + 7,8-dihydropteroate | intracellular | 6.3.2.12, 6.3.2.17 | AFE_RS09535 [AFE_2066] or MetaCyc_GH3S_2061_MONOMER | -
2-amino-4-hydroxy-6-hydroxymethyl-7,8-dihydropteridine-diphosphate:4-aminobenzoate 2-amino-4-hydroxydihydropteridine-6-methenyltransferase | 2-Amino-4-hydroxy-6-hydroxymethyl-7,8-dihydropteridine diphosphate + 4-aminobenzoate <-> diphosphate(3-) + 7,8-dihydropteroate | intracellular | 2.5.1.15 | folP [AFE_2635] or MetaCyc_GH3S_2630_MONOMER | -
2-amino-4-hydroxy-6-hydroxymethyl-7,8-dihydropteridine:4-aminobenzoate 2-amino-4-hydroxydihydropteridine-6-methenyltransferase | H2O + 7,8-dihydropteroate <-> 4-aminobenzoate + 2-amino-6-(hydroxymethyl)-7,8-dihydropteridin-4-ol | intracellular | 2.5.1.15 | folP [AFE_2635] | -
2-amino-4-hydroxy-6-(D-erythro-1,2,3-trihydroxypropyl)-7,8-dihydropteridine glycolaldehyde-lyase | 7,8-dihydroneopterin <-> glycolaldehyde + 2-amino-6-(hydroxymethyl)-7,8-dihydropteridin-4-ol | intracellular | 4.1.2.25 | folB [AFE_0126] or MetaCyc_GH3S_126_MONOMER | -
GTP 8,9-lyase (cyclic pyranopterin monophosphate-forming) | H2O + GTP <-> diphosphate(3-) + cyclic pyranopterin monophosphate hydrate | intracellular | 4.1.99.18 | moaA [AFE_2559] or moaC [AFE_2561] | -
R09395 | cyclic pyranopterin monophosphate hydrate + 2 a sulfur acceptor <-> Molybdopterin | intracellular | - | AFE_RS04565 [AFE_0975] or AFE_RS04570 [AFE_0976] | -
6-carboxy-5,6,7,8-tetrahydropterin ammonia-lyase | H(+) + 6-carboxy-5,6,7,8-tetrahydropterin <-> NH4(+) + 7-carboxy-7-deazaguanine | intracellular | 4.3.99.3 | queE [AFE_0069] | -
7-carboxy-7-carbaguanine:ammonia ligase (ADP-forming) | H(+) + H2O + 7-cyano-7-deazaguanine + ADP + phosphate <-> NH4(+) + ATP + 7-carboxy-7-deazaguanine | intracellular | 6.3.4.20 | queC [AFE_0068] | -
7-aminomethyl-7-carbaguanine:NADP+ oxidoreductase | 3 H(+) + 7-cyano-7-deazaguanine + 2 NADPH <-> 7-ammoniomethyl-7-deazaguanine + 2 NADP(+) | intracellular | 1.7.1.13 | queF [AFE_0752] or MetaCyc_GH3S_752_MONOMER | -
5,6,7,8-tetrahydrofolate:NADP+ oxidoreductase | H(+) + dihydrofolate(2-) + NADPH <-> NADP(+) + (6S)-5,6,7,8-tetrahydrofolate | intracellular | 1.5.1.3 | - | -

Genes: pabB, MetaCyc_GH3S_576_MONOMER, pabC, MetaCyc_GH3S_1907_MONOMER, AFE_RS09535, MetaCyc_GH3S_2061_MONOMER, folP, MetaCyc_GH3S_2630_MONOMER, folB, MetaCyc_GH3S_126_MONOMER, moaA, moaC, AFE_RS04565, AFE_RS04570, queE, queC, queF, MetaCyc_GH3S_752_MONOMER

Subsystem: Folate biosynthesis